Metabolic pathways - Culex pipiens pallens (northern house mosquito) (part 6 of 9)
KEGG pathway cpii01100
Organism: Culex pipiens pallens (northern house mosquito) (Eukaryotes > Animals > Insects > Diptera)
Derived from the reference map by orthology, which does not show that the pathway is active here.

Further reactions:
  L-Cysteate <=> 3-Sulfopyruvate. L-Cysteate + 2-Oxoglutarate <=> 3-Sulfopyruvate + L-Glutamate (R02433, EC 2.6.1.1). Catalysed by aspartate aminotransferase, cytoplasmic: Got1; aspartate aminotransferase, mitochondrial: Got2.
  3-Sulfinylpyruvate <=> 3-Sulfino-L-alanine. 3-Sulfino-L-alanine + 2-Oxoglutarate <=> 3-Sulfinylpyruvate + L-Glutamate (R02619, EC 2.6.1.1). Catalysed by aspartate aminotransferase, cytoplasmic: Got1; aspartate aminotransferase, mitochondrial: Got2.
  3-Sulfino-L-alanine <=> L-Cysteine. L-Cysteine + Oxygen <=> 3-Sulfino-L-alanine (R00893, EC 1.13.11.20). Catalysed by cysteine dioxygenase: 120412636.
  L-Cysteine + [Enzyme]-cysteine <=> [Enzyme]-S-sulfanylcysteine. [Enzyme]-cysteine + L-Cysteine <=> [Enzyme]-S-sulfanylcysteine + L-Alanine (R07460, EC 2.8.1.7). Catalysed by cysteine desulfurase: Nfs1 (120423118).
  3-Sulfino-L-alanine <=> Hypotaurine. 3-Sulfino-L-alanine <=> Hypotaurine + CO2 (R02466, EC 4.1.1.15, 4.1.1.29). Catalysed by glutamate decarboxylase: Gad1; sulfinoalanine decarboxylase / aspartate 1-decarboxylase: 120412797, 120426304, black.
  Taurine <=> L-Cysteate. L-Cysteate <=> Taurine + CO2 (R01682, EC 4.1.1.15, 4.1.1.29). Catalysed by glutamate decarboxylase: Gad1; sulfinoalanine decarboxylase / aspartate 1-decarboxylase: 120412797, 120426304, black.
  Mercaptopyruvate <=> L-Cysteine. L-Cysteine + 2-Oxoglutarate <=> Mercaptopyruvate + Glutamate (R00896, EC 2.6.1.1). Catalysed by aspartate aminotransferase, cytoplasmic: Got1; aspartate aminotransferase, mitochondrial: Got2.
  Phosphoenolpyruvate <=> Pyruvate. Nucleoside triphosphate + Pyruvate <=> NDP + Phosphoenolpyruvate (R02320, EC 2.7.1.40). Catalysed by pyruvate kinase: 120424232.
  2-Oxoglutarate <=> Succinyl-CoA. 2-Oxoglutarate + CoA + NAD+ <=> Succinyl-CoA + CO2 + NADH + H+ (R08549, EC 1.2.1.105). Catalysed by 2-oxoglutarate dehydrogenase E1 component: 120430316; dihydrolipoyl dehydrogenase: 120416989; 2-oxoglutarate dehydrogenase E2 component (dihydrolipoamide succinyltransferase): 120425504.
  D-Glutamate <=> D-Glutamine. D-Glutamine + H2O <=> D-Glutamate + Ammonia (R01579, EC 3.5.1.2). Catalysed by glutaminase: GLS.
  Desmosterol <=> Cholesterol. Cholesterol + NADP+ <=> Desmosterol + H+ + NADPH (R01457, EC 1.3.1.72). Catalysed by Delta24-sterol reductase: 120424150.
  7-Dehydrodesmosterol <=> 7-Dehydrocholesterol. 7-Dehydrodesmosterol + NADPH + H+ <=> 7-Dehydrocholesterol + NADP+ (R07507, EC 1.3.1.72). Catalysed by Delta24-sterol reductase: 120424150.
  Lathosterol <=> 5alpha-Cholesta-7,24-dien-3beta-ol. Lathosterol + NADP+ <=> 5alpha-Cholesta-7,24-dien-3beta-ol + NADPH + H+ (R05703, EC 1.3.1.72). Catalysed by Delta24-sterol reductase: 120424150.
  2-Methylpropanoyl-CoA <=> 2-Methylprop-2-enoyl-CoA. 2-Methylpropanoyl-CoA + Acceptor <=> 2-Methylprop-2-enoyl-CoA + Reduced acceptor (R02661, EC 1.3.8.1, 1.3.8.5, 1.3.8.7). Catalysed by butyryl-CoA dehydrogenase: 120414588, 120424394, 120424395; acyl-CoA dehydrogenase: Mcad; short-chain 2-methylacyl-CoA dehydrogenase: 120428341.
  2-Methylprop-2-enoyl-CoA <=> (S)-3-Hydroxyisobutyryl-CoA. 2-Methylprop-2-enoyl-CoA + H2O <=> (S)-3-Hydroxyisobutyryl-CoA (R04224, EC 4.2.1.17). Catalysed by enoyl-CoA hydratase: Echs1; enoyl-CoA hydratase / long-chain 3-hydroxyacyl-CoA dehydrogenase: Mtpalpha.
  (S)-3-Hydroxyisobutyryl-CoA <=> (S)-3-Hydroxyisobutyrate. (S)-3-Hydroxyisobutyryl-CoA + H2O <=> CoA + (S)-3-Hydroxyisobutyrate (R05064, EC 3.1.2.4). Catalysed by 3-hydroxyisobutyryl-CoA hydrolase: Hibch.
  (S)-3-Hydroxyisobutyrate <=> (S)-Methylmalonate semialdehyde. (S)-3-Hydroxyisobutyrate + NAD+ <=> (S)-Methylmalonate semialdehyde + NADH + H+ (R05066, EC 1.1.1.31). Catalysed by 3-hydroxyisobutyrate/3-hydroxypropionate dehydrogenase: 120413202.
  (S)-Methylmalonate semialdehyde <=> Propanoyl-CoA. (S)-Methylmalonate semialdehyde + CoA + NAD+ <=> Propanoyl-CoA + CO2 + NADH + H+ (R00935, EC 1.2.1.27). Catalysed by malonate-semialdehyde dehydrogenase (acetylating) / methylmalonate-semialdehyde dehydrogenase: 120426561.
  (S)-Methylmalonate semialdehyde <=> Methylmalonate. (S)-Methylmalonate semialdehyde + NAD+ + H2O <=> Methylmalonate + NADH + H+ (R03869, EC 1.2.1.3). Catalysed by aldehyde dehydrogenase (NAD+): Aldh-III, 120418640, 120427860, Aldh; aldehyde dehydrogenase family 7 member A1: Aldh7A1.
  (S)-Methylmalonate semialdehyde <=> L-3-Aminoisobutanoate. L-3-Aminoisobutanoate + 2-Oxoglutarate <=> (S)-Methylmalonate semialdehyde + L-Glutamate (R04188, EC 2.6.1.22). Catalysed by 4-aminobutyrate aminotransferase / (S)-3-amino-2-methylpropionate transaminase: Gabat.
  (9Z,12Z,15Z)-Octadecatrienoic acid <=> Phosphatidylcholine. Phosphatidylcholine + H2O <=> 1-Acyl-sn-glycero-3-phosphocholine + (9Z,12Z,15Z)-Octadecatrienoic acid (R07859, EC 3.1.1.4). Catalysed by secretory phospholipase A2: GIIIspla2 (120419590), 120420416, GXIVsPLA2 (120420854), 120421372, 120421374, 120421441; calcium-independent phospholipase A2: iPLA2-VIA (120413215).
  Phosphatidylcholine <=> Phosphatidate. Phosphatidylcholine + H2O <=> Phosphatidate + Choline (R01310, EC 3.1.4.4). Catalysed by phospholipase D1/2: Pld (120415323); phospholipase D3/4: 120421710.
  Phosphatidylcholine <=> Phosphatidylserine. Phosphatidylcholine + L-Serine <=> Phosphatidylserine + Choline (R07377). Catalysed by phosphatidylserine synthase 1: l(3)77CDf (120417570).
  Phenylpyruvate <=> 2-Hydroxyphenylacetate. Phenylpyruvate + Oxygen <=> 2-Hydroxyphenylacetate + CO2 (R01372, EC 1.13.11.27). Catalysed by 4-hydroxyphenylpyruvate dioxygenase: 120412761.
  Phenylacetic acid <=> Phenylacetaldehyde. Phenylacetaldehyde + NAD+ + H2O <=> Phenylacetic acid + NADH + H+ (R02536, EC 1.2.1.5). Catalysed by aldehyde dehydrogenase (NAD(P)+): 120417471.
  Phenylacetic acid <=> Phenylacetaldehyde. Phenylacetaldehyde + NADP+ + H2O <=> Phenylacetic acid + NADPH + H+ (R02537, EC 1.2.1.5). Catalysed by aldehyde dehydrogenase (NAD(P)+): 120417471.
  3-Fumarylpyruvate <=> Fumarate + Pyruvate. 3-Fumarylpyruvate + H2O <=> Fumarate + Pyruvate (R01085, EC 3.7.1.5). Catalysed by acylpyruvate hydrolase: 120432389.
  L-Phenylalanine <=> Phenethylamine. L-Phenylalanine <=> Phenethylamine + CO2 (R00699, EC 4.1.1.28). Catalysed by aromatic-L-amino-acid/L-tryptophan decarboxylase: 120415536.
  L-Phenylalanine <=> L-Tyrosine. Tetrahydrobiopterin + L-Phenylalanine + Oxygen <=> Dihydrobiopterin + L-Tyrosine + H2O (R01795, EC 1.14.16.1). Catalysed by phenylalanine-4-hydroxylase: 120423027.
  L-Tyrosine + 3,4-Dihydroxy-L-phenylalanine <=> Dopaquinone. 3,4-Dihydroxy-L-phenylalanine + L-Tyrosine + Oxygen <=> Dopaquinone + 3,4-Dihydroxy-L-phenylalanine + H2O (R02078, EC 1.14.18.1). Catalysed by tyrosinase: 120412910, 120413405, 120413408, 120413414, 120413423, 120417857.
  4-Hydroxyphenylacetaldehyde <=> 4-Hydroxyphenylacetate. 4-Hydroxyphenylacetaldehyde + NAD+ + H2O <=> 4-Hydroxyphenylacetate + NADH + H+ (R02695, EC 1.2.1.5). Catalysed by aldehyde dehydrogenase (NAD(P)+): 120417471.
  4-Hydroxyphenylacetaldehyde <=> 4-Hydroxyphenylacetate. 4-Hydroxyphenylacetaldehyde + NADP+ + H2O <=> 4-Hydroxyphenylacetate + NADPH + H+ (R02697, EC 1.2.1.5). Catalysed by aldehyde dehydrogenase (NAD(P)+): 120417471.
  Caffeate <=> Caffeoyl-CoA. ATP + Caffeate + CoA <=> AMP + Diphosphate + Caffeoyl-CoA (R01943, EC 6.2.1.12). Catalysed by 4-coumarate--CoA ligase: 120413328, 120413353, 120413359, pdgy, 120420753, 120421293, 120421295, 120421818, 120422468, 120422469, 120422470, 120422471, 120422527, 120426568, 120426657, 120426658, 120427907, 120429628, 120430193.
  Ferulate <=> Feruloyl-CoA. ATP + Ferulate + CoA <=> AMP + Diphosphate + Feruloyl-CoA (R02194, EC 6.2.1.12). Catalysed by 4-coumarate--CoA ligase: 120413328, 120413353, 120413359, pdgy, 120420753, 120421293, 120421295, 120421818, 120422468, 120422469, 120422470, 120422471, 120422527, 120426568, 120426657, 120426658, 120427907, 120429628, 120430193.
  Sinapate <=> Sinapoyl-CoA. ATP + Sinapate + CoA <=> AMP + Diphosphate + Sinapoyl-CoA (R02221, EC 6.2.1.12). Catalysed by 4-coumarate--CoA ligase: 120413328, 120413353, 120413359, pdgy, 120420753, 120421293, 120421295, 120421818, 120422468, 120422469, 120422470, 120422471, 120422527, 120426568, 120426657, 120426658, 120427907, 120429628, 120430193.
  5-Hydroxyferulic acid <=> 5-Hydroxyferuloyl-CoA. 5-Hydroxyferulic acid + CoA + ATP <=> 5-Hydroxyferuloyl-CoA + AMP + Diphosphate (R06583, EC 6.2.1.12). Catalysed by 4-coumarate--CoA ligase: 120413328, 120413353, 120413359, pdgy, 120420753, 120421293, 120421295, 120421818, 120422468, 120422469, 120422470, 120422471, 120422527, 120426568, 120426657, 120426658, 120427907, 120429628, 120430193.
  4-Coumaryl alcohol <=> p-Hydroxyphenyl lignin (R04007, EC 1.11.1.7). Catalysed by peroxidase: 120418578; peroxiredoxin 6: Prx6a (120417619).
  Coniferyl alcohol <=> Guaiacyl lignin (R02596, EC 1.11.1.7). Catalysed by peroxidase: 120418578; peroxiredoxin 6: Prx6a.
  Sinapyl alcohol <=> Syringyl lignin (R03919, EC 1.11.1.7). Catalysed by peroxidase: 120418578; peroxiredoxin 6: Prx6a.
  2,3-Bisphospho-D-glycerate <=> 2-Phospho-D-glycerate. 2,3-Bisphospho-D-glycerate + H2O <=> 2-Phospho-D-glycerate + Orthophosphate (R09532, EC 3.1.3.80). Catalysed by multiple inositol-polyphosphate phosphatase / 2,3-bisphosphoglycerate 3-phosphatase: 120413224, 120413265, Mipp2 (120415120).
  D-Ribulose 5-phosphate <=> D-Ribulose. ATP + D-Ribulose <=> ADP + D-Ribulose 5-phosphate (R01526, EC 2.7.1.47). Catalysed by D-ribulokinase: 120413453.
  GMP <=> GDP. GDP + H2O <=> GMP + Orthophosphate (R00328, EC 3.6.1.6). Catalysed by ectonucleoside triphosphate diphosphohydrolase 5/6: NTPase (120418609); soluble calcium-activated nucleotidase 1: 120412972.
  Guanosine 3'-diphosphate 5'-triphosphate <=> Guanosine 3',5'-bis(diphosphate). Guanosine 3'-diphosphate 5'-triphosphate + H2O <=> Guanosine 3',5'-bis(diphosphate) + Orthophosphate (R03409, EC 3.6.1.11). Catalysed by exopolyphosphatase: pn (120431924).
  Guanosine 3',5'-bis(diphosphate) <=> GDP. Guanosine 3',5'-bis(diphosphate) + H2O <=> GDP + Diphosphate (R00336, EC 3.1.7.2). Catalysed by guanosine-3',5'-bis(diphosphate) 3'-pyrophosphohydrolase: Mesh1 (120424235).
  GDP <=> GTP. GTP + Pyruvate <=> GDP + Phosphoenolpyruvate (R00430, EC 2.7.1.40). Catalysed by pyruvate kinase: 120424232.
  GTP <=> 3',5'-Cyclic GMP. GTP <=> 3',5'-Cyclic GMP + Diphosphate (R00434, EC 4.6.1.1, 4.6.1.2). Catalysed by adenylate cyclase: 120428071; guanylate cyclase, other: 120415569, Gyc32E (120422371), 120428863, 120432191; adenylate cyclase 1: rut (120420252); adenylate cyclase 2: Adcy2 (120425270); adenylate cyclase 3: Ac3 (120422382); adenylate cyclase 8: Adcy8 (120415895); adenylate cyclase 9: Ac13E (120416886); guanylate cyclase soluble subunit alpha: Gycalpha99B (120419623); guanylate cyclase soluble subunit beta: Gycbeta100B (120417021); guanylate cyclase 2F: 120413780; atrial natriuretic peptide receptor 1: 120422359.
  3',5'-Cyclic GMP <=> GMP. 3',5'-Cyclic GMP + H2O <=> GMP (R01234, EC 3.1.4.17, 3.1.4.35). Catalysed by dual 3',5'-cyclic-AMP and -GMP phosphodiesterase 11: 120425148; calcium/calmodulin-dependent 3',5'-cyclic nucleotide phosphodiesterase: 120418411; retinal rod rhodopsin-sensitive cGMP 3',5'-cyclic phosphodiesterase subunit delta: PrBP (120416839); high affinity cGMP-specific 3',5'-cyclic phosphodiesterase 9: 120429142; cGMP-specific 3',5'-cyclic phosphodiesterase, invertebrate: 120425982; cGMP-dependent 3',5'-cyclic phosphodiesterase: 120422973; cAMP and cAMP-inhibited cGMP 3',5'-cyclic phosphodiesterase 10: 120431610.
  Xanthosine 5'-phosphate <=> Xanthosine. Xanthosine 5'-phosphate + H2O <=> Xanthosine + Orthophosphate (R02719, EC 3.1.3.5). Catalysed by 5'-nucleotidase: Nt5b, 120419498; 5'-nucleotidase: 120427917.
  Xanthosine <=> Xanthine. Xanthosine + Orthophosphate <=> Xanthine + alpha-D-Ribose 1-phosphate (R02297, EC 2.4.2.1). Catalysed by purine-nucleoside phosphorylase: 120416539.
  1,7-Dimethylxanthine <=> 1,7-Dimethyluric acid. 1,7-Dimethylxanthine + Oxygen + H2O <=> 1,7-Dimethyluric acid + Hydrogen peroxide (R07977, EC 1.17.3.2). Catalysed by xanthine dehydrogenase/oxidase: ry, 120423364, 120423365, 120424639, 120424640, 120424641, 120424642, 120424648, 120426098, 120426101, 120430097, 120430099, 120430127, 120430136, 120432483.
  dGTP <=> dGMP. dGTP + H2O <=> dGMP + Diphosphate (R01855, EC 3.6.1.-). Catalysed by XTP/dITP diphosphohydrolase: 120427960.
  Deoxyguanosine <=> dGMP. ATP + Deoxyguanosine <=> ADP + dGMP (R01967, EC 2.7.1.145). Catalysed by deoxynucleoside kinase: 120424947.
  Deoxyguanosine <=> dGMP. dGMP + H2O <=> Deoxyguanosine + Orthophosphate (R01968, EC 3.1.3.5, 3.1.3.89). Catalysed by 5'-nucleotidase: Nt5b, 120419498; 5'-deoxynucleotidase: 120425445; 5'-nucleotidase: 120427917.
  Deoxyguanosine <=> Guanine. Deoxyguanosine + Orthophosphate <=> Guanine + 2-Deoxy-D-ribose 1-phosphate (R01969, EC 2.4.2.1). Catalysed by purine-nucleoside phosphorylase: 120416539.
  Dihydrofolate <=> Folate. Dihydrofolate + NAD+ <=> Folate + NADH + H+ (R02235, EC 1.5.1.3). Catalysed by dihydrofolate reductase: Dhfr.
  Folate <=> Tetrahydrofolate. Tetrahydrofolate + 2 NAD+ <=> Folate + 2 NADH + 2 H+ (R00937, EC 1.5.1.3). Catalysed by dihydrofolate reductase: Dhfr.
  Tetrahydrofolate <=> 10-Formyltetrahydrofolate. 10-Formyltetrahydrofolate + NADP+ + H2O <=> Tetrahydrofolate + CO2 + NADPH + H+ (R00941, EC 1.5.1.6). Catalysed by formyltetrahydrofolate dehydrogenase: 120427986.
  5,10-Methylenetetrahydrofolate <=> 5-Methyltetrahydrofolate. 5-Methyltetrahydrofolate + NADP+ <=> 5,10-Methylenetetrahydrofolate + NADPH + H+ (R01224, EC 1.5.1.53). Catalysed by methylenetetrahydrofolate reductase (NADPH): 120426570.
  Folinic acid <=> 5,10-Methenyltetrahydrofolate. ATP + Folinic acid + H+ <=> ADP + Orthophosphate + 5,10-Methenyltetrahydrofolate (R02301, EC 6.3.3.2). Catalysed by 5-formyltetrahydrofolate cyclo-ligase: Mthfs (120424981).
  Tetrahydrofolate <=> 10-Formyltetrahydrofolate. L-Methionyl-tRNA + 10-Formyltetrahydrofolate <=> Tetrahydrofolate + N-Formylmethionyl-tRNA (R03940, EC 2.1.2.9). Catalysed by methionyl-tRNA formyltransferase: 120422081.
  Tetrahydrofolate <=> 5,10-Methenyltetrahydrofolate. 5'-Phosphoribosylglycinamide + 5,10-Methenyltetrahydrofolate + H2O <=> 5'-Phosphoribosyl-N-formylglycinamide + Tetrahydrofolate (R04326, EC 2.1.2.2). Catalysed by phosphoribosylamine--glycine ligase / phosphoribosylglycinamide formyltransferase / phosphoribosylformylglycinamidine cyclo-ligase: Gart.
  Folate <=> Tetrahydrofolate. Tetrahydrofolate + 2 NADP+ <=> Folate + 2 NADPH + 2 H+ (R00940, EC 1.5.1.3). Catalysed by dihydrofolate reductase: Dhfr.
  Dihydrofolate <=> Folate. Dihydrofolate + NADP+ <=> Folate + NADPH + H+ (R02236, EC 1.5.1.3). Catalysed by dihydrofolate reductase: Dhfr.
  Methanethiol <=> Hydrogen sulfide. Methanethiol + Oxygen + H2O <=> Hydrogen sulfide + Formaldehyde + Hydrogen peroxide (R01851, EC 1.8.3.4). Catalysed by methanethiol oxidase: 120425035.
  AMP <=> Adenosine. ATP + Adenosine <=> ADP + AMP (R00185, EC 2.7.1.20). Catalysed by adenosine kinase: 120413638, Adk2 (120423709), 120429867.
  Adenosine <=> Adenine. Adenosine + Orthophosphate <=> Adenine + alpha-D-Ribose 1-phosphate (R01561, EC 2.4.2.1). Catalysed by purine-nucleoside phosphorylase: 120416539.
  AMP <=> Adenine. AMP + Diphosphate <=> Adenine + 5-Phospho-alpha-D-ribose 1-diphosphate (R00190, EC 2.4.2.7). Catalysed by adenine phosphoribosyltransferase: Aprt (120423024).
  P1,P4-Bis(5'-adenosyl)tetraphosphate <=> ATP. P1,P4-Bis(5'-adenosyl)tetraphosphate + H2O <=> ATP + AMP (R00184, EC 3.6.1.17). Catalysed by bis(5'-nucleosidyl)-tetraphosphatase: Apf (120423117).
  ATP <=> 3',5'-Cyclic AMP. ATP <=> 3',5'-Cyclic AMP + Diphosphate (R00089, EC 4.6.1.1). Catalysed by adenylate cyclase: 120428071; adenylate cyclase 1: rut; adenylate cyclase 2: Adcy2; adenylate cyclase 3: Ac3; adenylate cyclase 8: Adcy8; adenylate cyclase 9: Ac13E.
  3',5'-Cyclic AMP <=> AMP. 3',5'-Cyclic AMP + H2O <=> AMP (R00191, EC 3.1.4.17, 3.1.4.53). Catalysed by cAMP-specific phosphodiesterase 4: 120418084, 120418906, 120419862; dual 3',5'-cyclic-AMP and -GMP phosphodiesterase 11: 120425148; calcium/calmodulin-dependent 3',5'-cyclic nucleotide phosphodiesterase: 120418411; cGMP-dependent 3',5'-cyclic phosphodiesterase: 120422973; high affinity cAMP-specific and IBMX-insensitive 3',5'-cyclic phosphodiesterase 8: Pde8 (120429132); cAMP and cAMP-inhibited cGMP 3',5'-cyclic phosphodiesterase 10: 120431610.
  dATP <=> dADP. dATP + Pyruvate <=> dADP + Phosphoenolpyruvate (R01138, EC 2.7.1.40). Catalysed by pyruvate kinase: 120424232.
  dADP <=> dAMP. ATP + dAMP <=> ADP + dADP (R01547, EC 2.7.4.3). Catalysed by adenylate kinase: Ak2, Ak1; adenylate kinase: Ak6.
  dAMP <=> Deoxyadenosine. dAMP + H2O <=> Deoxyadenosine + Orthophosphate (R02088, EC 3.1.3.5, 3.1.3.89). Catalysed by 5'-nucleotidase: Nt5b, 120419498; 5'-deoxynucleotidase: 120425445; 5'-nucleotidase: 120427917.
  Deoxyadenosine <=> Deoxyinosine. Deoxyadenosine + H2O <=> Deoxyinosine + Ammonia (R02556, EC 3.5.4.4). Catalysed by adenosine deaminase CECR1: 120414621, 120414622, Adgf-C.
  Deoxyadenosine <=> Adenine. Deoxyadenosine + Orthophosphate <=> Adenine + 2-Deoxy-D-ribose 1-phosphate (R02557, EC 2.4.2.1). Catalysed by purine-nucleoside phosphorylase: 120416539.
  dAMP <=> Deoxyadenosine. ATP + Deoxyadenosine <=> ADP + dAMP (R02089, EC 2.7.1.145). Catalysed by deoxynucleoside kinase: 120424947.
  Sulfite <=> Sulfate. Sulfite + Oxygen + H2O <=> Sulfate + Hydrogen peroxide (R00533, EC 1.8.3.1). Catalysed by sulfite oxidase: shop (120421447).
  Hydrogen sulfide <=> S-Sulfanylglutathione. Hydrogen sulfide + Glutathione + Quinone <=> S-Sulfanylglutathione + Hydroquinone (R11929, EC 1.8.5.8). Catalysed by eukaryotic sulfide quinone oxidoreductase: Sqor (120421774).
  S-Sulfanylglutathione <=> Sulfite. S-Sulfanylglutathione + Oxygen + H2O <=> Glutathione + Sulfite (R08678, EC 1.13.11.18). Catalysed by sulfur dioxygenase: 128092259.
  1-(5'-Phosphoribosyl)-5-amino-4-imidazolecarboxamide <=> 5-Amino-4-imidazolecarboxyamide. 1-(5'-Phosphoribosyl)-5-amino-4-imidazolecarboxamide + Diphosphate <=> 5-Amino-4-imidazolecarboxyamide + 5-Phospho-alpha-D-ribose 1-diphosphate (R04378, EC 2.4.2.7). Catalysed by adenine phosphoribosyltransferase: Aprt.
  Hypoxanthine <=> Deoxyinosine. Deoxyinosine + Orthophosphate <=> Hypoxanthine + 2-Deoxy-D-ribose 1-phosphate (R02748, EC 2.4.2.1). Catalysed by purine-nucleoside phosphorylase: 120416539.
  Dimethylallyl diphosphate <=> tRNA containing 6-isopentenyladenosine. Dimethylallyl diphosphate + tRNA adenine <=> Diphosphate + tRNA containing 6-isopentenyladenosine (R01122, EC 2.5.1.75). Catalysed by tRNA dimethylallyltransferase: 120422065.
  3-Methyl-2-oxobutanoic acid <=> [Dihydrolipoyllysine-residue (2-methylpropanoyl)transferase] S-(2-methylpropanoyl)dihydrolipoyllysine. 3-Methyl-2-oxobutanoic acid + Enzyme N6-(lipoyl)lysine <=> [Dihydrolipoyllysine-residue (2-methylpropanoyl)transferase] S-(2-methylpropanoyl)dihydrolipoyllysine + CO2 (R01701, EC 1.2.4.4). Catalysed by 2-oxoisovalerate dehydrogenase E1 component subunit alpha: BckdhA; 2-oxoisovalerate dehydrogenase E1 component subunit beta: BckdhB.
  2-Oxobutanoate <=> 2-(alpha-Hydroxypropyl)thiamine diphosphate. 2-Oxobutanoate + Thiamin diphosphate <=> 2-(alpha-Hydroxypropyl)thiamine diphosphate + CO2 (R10996, EC 1.2.4.4). Catalysed by 2-oxoisovalerate dehydrogenase E1 component subunit alpha: BckdhA; 2-oxoisovalerate dehydrogenase E1 component subunit beta: BckdhB.
  2-(alpha-Hydroxypropyl)thiamine diphosphate <=> Enzyme N6-(S-propyldihydrolipoyl)lysine. 2-(alpha-Hydroxypropyl)thiamine diphosphate + Enzyme N6-(lipoyl)lysine <=> Enzyme N6-(S-propyldihydrolipoyl)lysine + Thiamin diphosphate (R10997, EC 1.2.4.4). Catalysed by 2-oxoisovalerate dehydrogenase E1 component subunit alpha: BckdhA; 2-oxoisovalerate dehydrogenase E1 component subunit beta: BckdhB.
  (S)-3-Methyl-2-oxopentanoic acid <=> [Dihydrolipoyllysine-residue (2-methylpropanoyl)transferase] S-(2-methylbutanoyl)dihydrolipoyllysine. (S)-3-Methyl-2-oxopentanoic acid + Enzyme N6-(lipoyl)lysine <=> [Dihydrolipoyllysine-residue (2-methylpropanoyl)transferase] S-(2-methylbutanoyl)dihydrolipoyllysine + CO2 (R04225, EC 1.2.4.4). Catalysed by 2-oxoisovalerate dehydrogenase E1 component subunit alpha: BckdhA; 2-oxoisovalerate dehydrogenase E1 component subunit beta: BckdhB.
  D-Fructose <=> D-Fructose 6-phosphate. ATP + D-Fructose <=> ADP + D-Fructose 6-phosphate (R00760, EC 2.7.1.1). Catalysed by hexokinase: Hex-A.
  D-Fructose <=> D-Fructose 1-phosphate. ATP + D-Fructose <=> ADP + D-Fructose 1-phosphate (R00866, EC 2.7.1.3). Catalysed by ketohexokinase: 120423223.
  D-Fructose 1-phosphate <=> Glycerone phosphate. D-Fructose 1-phosphate <=> Glycerone phosphate + D-Glyceraldehyde (R02568, EC 4.1.2.13). Catalysed by fructose-bisphosphate aldolase, class I: Ald1.
  alpha-D-Glucose <=> beta-D-Glucose (R01602, EC 5.1.3.3). Catalysed by aldose 1-epimerase: 120418350.
  beta-D-Glucose <=> beta-D-Glucose 6-phosphate. ATP + beta-D-Glucose <=> ADP + beta-D-Glucose 6-phosphate (R01600, EC 2.7.1.1). Catalysed by hexokinase: Hex-A.
  beta-D-Glucose <=> beta-D-Glucose 6-phosphate. beta-D-Glucose + ADP <=> beta-D-Glucose 6-phosphate + AMP (R09086, EC 2.7.1.147). Catalysed by ADP-dependent glucokinase: 120420919.
  alpha-D-Glucose 6-phosphate <=> alpha-D-Glucose. alpha-D-Glucose 6-phosphate + H2O <=> alpha-D-Glucose + Orthophosphate (R01788, EC 3.1.3.9). Catalysed by glucose-6-phosphatase: G6P (120413137).
  CMP <=> Cytidine. CMP + H2O <=> Cytidine + Orthophosphate (R00511, EC 3.1.3.5, 3.1.3.91). Catalysed by 5'-nucleotidase: Nt5b, 120419498; 5'-nucleotidase: 120427917; 7-methylguanosine nucleotidase: cN-IIIB (120415329).
  Cytidine <=> Uridine. Cytidine + H2O <=> Uridine + Ammonia (R01878, EC 3.5.4.5). Catalysed by cytidine deaminase: 120417292.
  Malonate <=> Malonyl-CoA. ATP + Malonate + CoA <=> AMP + Diphosphate + Malonyl-CoA (R12300, EC 6.2.1.76, 6.2.1.-). Catalysed by malonyl-CoA/methylmalonyl-CoA synthetase: Acsf3.
  Uracil <=> Pseudouridine 5'-phosphate. Uracil + D-Ribose 5-phosphate <=> Pseudouridine 5'-phosphate + H2O (R01055, EC 4.2.1.70). Catalysed by pseudouridylate synthase / pseudouridine kinase: 120419721.
  CMP <=> Cytidine. ATP + Cytidine <=> ADP + CMP (R00513, EC 2.7.1.48). Catalysed by uridine kinase: Uck (120414794), l(2)k01209 (120424300).
  CMP <=> Cytidine. UTP + Cytidine <=> UDP + CMP (R00516). Catalysed by uridine kinase: Uck, l(2)k01209.
  CMP <=> Cytidine. GTP + Cytidine <=> GDP + CMP (R00517, EC 2.7.1.48). Catalysed by uridine kinase: Uck, l(2)k01209.
  CMP <=> Cytidine. dATP + Cytidine <=> dADP + CMP (R01548). Catalysed by uridine kinase: Uck, l(2)k01209.
  CMP <=> Cytidine. dGTP + Cytidine <=> dGDP + CMP (R02091). Catalysed by uridine kinase: Uck, l(2)k01209.
  CMP <=> Cytidine. dCTP + Cytidine <=> dCDP + CMP (R02371). Catalysed by uridine kinase: Uck, l(2)k01209.
  CMP <=> Cytidine. dUTP + Cytidine <=> dUDP + CMP (R02372). Catalysed by uridine kinase: Uck, l(2)k01209.
  CDP <=> CMP. ATP + CMP <=> ADP + CDP (R00512, EC 2.7.4.14). Catalysed by UMP-CMP kinase: Dak1.
  dUDP <=> dUMP. ATP + dUMP <=> ADP + dUDP (R02098, EC 2.7.4.9). Catalysed by dTMP kinase: 120418535.
  dUMP <=> dCMP. dCMP + H2O <=> dUMP + Ammonia (R01663, EC 3.5.4.12). Catalysed by dCMP deaminase: 120415539.
  D-Proline <=> 1-Pyrroline-2-carboxylate. D-Proline + Oxygen <=> 1-Pyrroline-2-carboxylate + Hydrogen peroxide (R02894, EC 1.4.3.3). Catalysed by D-amino-acid oxidase: 120423370, 120423371.
  L-Serine <=> L-Cysteine. L-Serine + Hydrogen sulfide <=> L-Cysteine + H2O (R00891, EC 4.2.1.22). Catalysed by cystathionine beta-synthase: 120424282, 120424297.
  L-Serine <=> 5,10-Methylenetetrahydromethanopterin. L-Serine + 5,6,7,8-Tetrahydromethanopterin <=> 5,10-Methylenetetrahydromethanopterin + Glycine + H2O (R09099, EC 2.1.2.1). Catalysed by glycine hydroxymethyltransferase: Shmt.
  UDP-N-acetyl-alpha-D-glucosamine <=> Chitin. UDP-N-acetyl-alpha-D-glucosamine + Chitin <=> UDP + Chitin (R02335, EC 2.4.1.16). Catalysed by chitin synthase: 120421435, kkv (120422478).
  Chitin <=> N-Acetyl-D-glucosamine. Chitin + H2O <=> N-Acetyl-D-glucosamine + Chitin (R01206, EC 3.2.1.14). Catalysed by chitinase: 120414437, 120415360, Cht7 (120415757), 120416707, 120416816, 120416822, 120416831, 120419766, 120419821, Cht2 (120420111), 120421910, 120421911, 120421920, Cht6 (120424548), 120426044, 120429810, 120429811, Cht11 (120432397).
  Chitin <=> Chitobiose. Chitin + H2O <=> Chitobiose + Chitin (R02334, EC 3.2.1.14). Catalysed by chitinase: 120414437, 120415360, Cht7, 120416707, 120416816, 120416822, 120416831, 120419766, 120419821, Cht2, 120421910, 120421911, 120421920, Cht6, 120426044, 120429810, 120429811, Cht11.
  Chitobiose <=> N-Acetyl-D-glucosamine. Chitobiose + H2O <=> 2 N-Acetyl-D-glucosamine (R00022, EC 3.2.1.52). Catalysed by hexosaminidase: Hexo2, 120418296, 120418303, 120424795, 120424808.
  Heme <=> Biliverdin. Heme + 3 [Reduced NADPH---hemoprotein reductase] + 3 Oxygen <=> Biliverdin + CO + Fe2+ + 3 [Oxidized NADPH---hemoprotein reductase] + 3 H2O (R00311, EC 1.14.14.18). Catalysed by heme oxygenase 2: 120420937, 120431345.
  Heme <=> Cytochrome c. Cytochrome c <=> Apocytochrome c + Heme (R02480, EC 4.4.1.17). Catalysed by cytochrome c heme-lyase: Cchl (120426701).
  Heme <=> Heme O. Heme + H2O + trans,trans-Farnesyl diphosphate <=> Heme O + Diphosphate (R07411, EC 2.5.1.141). Catalysed by heme o synthase: Cox10 (120422988).
  Heme O <=> Heme A. Heme O + H2O + 2 Acceptor <=> Heme A + 2 Reduced acceptor (R07412, EC 1.17.99.9). Catalysed by heme a synthase: 120422497.
  L-Proline <=> Hydroxyproline. L-Proline + 2-Oxoglutarate + Oxygen <=> Hydroxyproline + Succinate + CO2 (R01252, EC 1.14.11.2). Catalysed by prolyl 4-hydroxylase: 120414144, 120414145, 120414179, 120424095.
  Hydroxyproline <=> L-1-Pyrroline-3-hydroxy-5-carboxylate. Hydroxyproline + NAD+ <=> L-1-Pyrroline-3-hydroxy-5-carboxylate + NADH + H+ (R03291, EC 1.5.1.2). Catalysed by pyrroline-5-carboxylate reductase: 120415806, P5cr, P5cr-2.
  Hydroxyproline <=> L-1-Pyrroline-3-hydroxy-5-carboxylate. Hydroxyproline + NADP+ <=> L-1-Pyrroline-3-hydroxy-5-carboxylate + NADPH + H+ (R03293, EC 1.5.1.2). Catalysed by pyrroline-5-carboxylate reductase: 120415806, P5cr, P5cr-2.
  alpha-D-Ribose 1-phosphate <=> D-Ribose 5-phosphate (R01057, EC 5.4.2.2). Catalysed by phosphoglucomutase: Pgm1.
  UMP <=> Uridine. UMP + H2O <=> Uridine + Orthophosphate (R00963, EC 3.1.3.5). Catalysed by 5'-nucleotidase: Nt5b, 120419498; 5'-nucleotidase: 120427917.
  UMP <=> Uridine. UTP + Uridine <=> UDP + UMP (R00967). Catalysed by uridine kinase: Uck, l(2)k01209.
  UMP <=> Uridine. GTP + Uridine <=> GDP + UMP (R00968, EC 2.7.1.48). Catalysed by uridine kinase: Uck, l(2)k01209.
  UMP <=> Uridine. ITP + Uridine <=> IDP + UMP (R00970). Catalysed by uridine kinase: Uck, l(2)k01209.
  UMP <=> Uridine. dGTP + Uridine <=> dGDP + UMP (R01880). Catalysed by uridine kinase: Uck, l(2)k01209.
  UMP <=> Uridine. dTTP + Uridine <=> dTDP + UMP (R02097). Catalysed by uridine kinase: Uck, l(2)k01209.
  UMP <=> Uridine. dCTP + Uridine <=> dCDP + UMP (R02327). Catalysed by uridine kinase: Uck, l(2)k01209.
  UMP <=> Uridine. dUTP + Uridine <=> dUDP + UMP (R02332). Catalysed by uridine kinase: Uck, l(2)k01209.
  Riboflavin <=> FMN. FMN + H2O <=> Riboflavin + Orthophosphate (R00548, EC 3.1.3.2). Catalysed by low molecular weight phosphotyrosine protein phosphatase: 120424254, 120425066, 120425067, 120425069; lysosomal acid phosphatase: 120421118, 120422581, 120423958, 120423965.
  Thiamin diphosphate <=> Thiamin monophosphate. Thiamin diphosphate + H2O <=> Thiamin monophosphate + Orthophosphate (R00615, EC 3.6.1.15). Catalysed by nucleoside-triphosphatase: 120413233.
  Thiamin diphosphate <=> Thiamin triphosphate. Thiamin diphosphate + ADP <=> Thiamin triphosphate + AMP (R11319, EC 2.7.4.3). Catalysed by adenylate kinase: Ak2, Ak1.
  1-Phosphatidyl-D-myo-inositol <=> Inositol 1-phosphate. 1-Phosphatidyl-D-myo-inositol + H2O <=> Inositol 1-phosphate + 1,2-Diacyl-sn-glycerol (R03332, EC 3.1.4.11). Catalysed by phosphatidylinositol phospholipase C, gamma-1: sl; phosphatidylinositol phospholipase C, beta: norpA, Plc21C.
  Inositol 1-phosphate <=> myo-Inositol. Inositol 1-phosphate + H2O <=> myo-Inositol + Orthophosphate (R01185, EC 3.1.3.25). Catalysed by myo-inositol-1(or 4)-monophosphatase: 120415407, 120415408, 120420653.
  myo-Inositol + CDP-diacylglycerol <=> 1-Phosphatidyl-D-myo-inositol. CDP-diacylglycerol + myo-Inositol <=> CMP + 1-Phosphatidyl-D-myo-inositol (R01802, EC 2.7.8.11). Catalysed by CDP-diacylglycerol--inositol 3-phosphatidyltransferase: 120420483, 120431732.
  1-Phosphatidyl-D-myo-inositol <=> 1-Phosphatidyl-1D-myo-inositol 3-phosphate. ATP + 1-Phosphatidyl-D-myo-inositol <=> ADP + 1-Phosphatidyl-1D-myo-inositol 3-phosphate (R03362, EC 2.7.1.137, 2.7.1.154). Catalysed by phosphatidylinositol 3-kinase: Pi3K59F (120426680); phosphatidylinositol-4-phosphate 3-kinase: Pi3K68D (120427872).
  1-Phosphatidyl-D-myo-inositol <=> 1-Phosphatidyl-1D-myo-inositol 3-phosphate. 1-Phosphatidyl-1D-myo-inositol 3-phosphate + H2O <=> 1-Phosphatidyl-D-myo-inositol + Orthophosphate (R03363, EC 3.1.3.67). Catalysed by phosphatidylinositol-3,4,5-trisphosphate 3-phosphatase and dual-specificity protein phosphatase PTEN: Pten (120413114).
  1-Phosphatidyl-D-myo-inositol <=> 1-Phosphatidyl-1D-myo-inositol 4-phosphate. 1-Phosphatidyl-1D-myo-inositol 4-phosphate + H2O <=> 1-Phosphatidyl-D-myo-inositol + Orthophosphate (R11680, EC 3.1.3.-). Catalysed by phosphatidylinositol 4-phosphatase: Sac1 (120415052); phosphatidylinositol 4-phosphatase: sp3 (120425005).
  1-Phosphatidyl-1D-myo-inositol 4-phosphate <=> 1-Phosphatidyl-D-myo-inositol 4,5-bisphosphate. 1-Phosphatidyl-D-myo-inositol 4,5-bisphosphate + H2O <=> 1-Phosphatidyl-1D-myo-inositol 4-phosphate + Orthophosphate (R04404, EC 3.1.3.36). Catalysed by inositol polyphosphate 5-phosphatase INPP5B/F: Ocrl (120428595); inositol polyphosphate 5-phosphatase INPP5E: INPP5E (120417458); synaptojanin: Synj (120417586).
  1-Phosphatidyl-1D-myo-inositol 4-phosphate <=> 1-Phosphatidyl-1D-myo-inositol 3,4-bisphosphate. ATP + 1-Phosphatidyl-1D-myo-inositol 4-phosphate <=> ADP + 1-Phosphatidyl-1D-myo-inositol 3,4-bisphosphate (R05795, EC 2.7.1.154). Catalysed by phosphatidylinositol-4-phosphate 3-kinase: Pi3K68D.
  1-Phosphatidyl-1D-myo-inositol 3,4-bisphosphate <=> 1-Phosphatidyl-1D-myo-inositol 3-phosphate. 1-Phosphatidyl-1D-myo-inositol 3,4-bisphosphate + H2O <=> 1-Phosphatidyl-1D-myo-inositol 3-phosphate + Orthophosphate (R07299, EC 3.1.3.66). Catalysed by inositol polyphosphate-4-phosphatase: 120432249.
